Cardiolipin Biosynthesis CL(20:1(11Z)/22:0/22:0/22:1(13Z)) (SMP0100008, PW101031)

Organism: Drosophila melanogaster
Category: Metabolic

Summary
Cardiolipin (CL) is an important component of the inner mitochondrial membrane where it constitutes about 20% of the total lipid composition. It is essential for the optimal function of numerous enzymes that are involved in mitochondrial energy metabolism (Wikipedia). Cardiolipin biosynthesis occurs mainly in the mitochondria, but there also exists an alternative synthesis route for CDP-diacylglycerol that takes place in the endoplasmic reticulum. This second route may supplement this pathway. All membrane-localized enzymes are coloured dark green in the image. First, dihydroxyacetone phosphate (or glycerone phosphate) from glycolysis is used by the cytosolic enzyme glycerol-3-phosphate dehydrogenase [NAD(+)] to synthesize sn-glycerol 3-phosphate. Second, the mitochondrial outer membrane enzyme glycerol-3-phosphate acyltransferase esterifies an acyl-group to the sn-1 position of sn-glycerol 3-phosphate to form 1-acyl-sn-glycerol 3-phosphate (lysophosphatidic acid or LPA). Third, the enzyme 1-acyl-sn-glycerol-3-phosphate acyltransferase converts LPA into phosphatidic acid (PA or 1,2-diacyl-sn-glycerol 3-phosphate) by esterifying an acyl-group to the sn-2 position of the glycerol backbone. PA is then transferred to the inner mitochondrial membrane to continue cardiolipin synthesis. Fourth, magnesium-dependent phosphatidate cytidylyltransferase catalyzes the conversion of PA into CDP-diacylglycerol. Fifth, CDP-diacylglycerol--glycerol-3-phosphate 3-phosphatidyltransferase synthesizes phosphatidylglycerophosphate (PGP). Sixth, phosphatidylglycerophosphatase and protein-tyrosine phosphatase dephosphorylates PGP to form phosphatidylglycerol (PG). Last, cardiolipin synthase catalyzes the synthesis of cardiolipin by transferring a phosphatidyl group from a second CDP-diacylglycerol to PG. It requires a divalent metal cation cofactor.

Reactions
1. NADH + Dihydroxyacetone phosphate + Hydrogen Ion => NAD + Glycerol 3-phosphate; catalysed by Glycerol-3-phosphate dehydrogenase [NAD(+)], cytoplasmic (Gpdh)
2. Gondoyl-CoA + Glycerol 3-phosphate => Coenzyme A + LPA(20:1(11Z)/0:0); catalysed by BcDNA.GH07066 (mino)
3. LPA(20:1(11Z)/0:0) + Docosanoyl-CoA => Coenzyme A + PA(20:1(11Z)/22:0); catalysed by 1-acyl-sn-glycerol-3-phosphate acyltransferase (Agpat1)
4. Transport: PA(20:1(11Z)/22:0) [Mitochondrial Outer Membrane] => PA(20:1(11Z)/22:0) [Mitochondrial Inner Membrane]
5. Cytidine triphosphate + PA(20:1(11Z)/22:0) => CDP-DG(20:1(11Z)/22:0) + Pyrophosphate; catalysed by Phosphatidate cytidylyltransferase (CdsA-RA); EC 2.7.7.41
6. CDP-DG(20:1(11Z)/22:0) + Glycerol 3-phosphate => Cytidine monophosphate + PGP(20:1(11Z)/22:0); catalysed by CDP-diacylglycerol--glycerol-3-phosphate 3-phosphatidyltransferase (PL D); EC 2.7.8.5
7. Water + PGP(20:1(11Z)/22:0) => PG(20:1(11Z)/22:0) + Phosphate; catalysed by Phosphatidylglycerophosphatase and protein-tyrosine phosphatase 1 (PTPMT1)
8. PG(20:1(11Z)/22:0) + CDP-DG(22:0/22:1(13Z)) => Cytidine monophosphate + CL(20:1(11Z)/22:0/22:0/22:1(13Z)); catalysed by Probable cardiolipin synthase (CMP-forming) (CLS)

Linked pathways
Glycolysis via Dihydroxyacetone phosphate

Proteins
Phosphatidate cytidylyltransferase (CdsA-RA, B6IDT4); BcDNA.GH07066 (mino, Q9Y137); 1-acyl-sn-glycerol-3-phosphate acyltransferase (Agpat1, Q9VYJ4); Glycerol-3-phosphate dehydrogenase [NAD(+)], cytoplasmic (Gpdh, Q9VML0); CDP-diacylglycerol--glycerol-3-phosphate 3-phosphatidyltransferase (PL D, Q9VE36); Phosphatidylglycerophosphatase and protein-tyrosine phosphatase 1 (PTPMT1, Q9VCI6); Probable cardiolipin synthase (CMP-forming) (CLS, Q9VBN4)

Metabolites
CDP-DG(20:1(11Z)/22:0); CDP-DG(22:0/22:1(13Z)); CL(20:1(11Z)/22:0/22:0/22:1(13Z)); Coenzyme A; Cytidine monophosphate; Cytidine triphosphate; Dihydroxyacetone phosphate; Docosanoyl-CoA; Glycerol 3-phosphate; Gondoyl-CoA; Hydrogen Ion; LPA(20:1(11Z)/0:0); NAD; NADH; PA(20:1(11Z)/22:0); PG(20:1(11Z)/22:0); PGP(20:1(11Z)/22:0); Phosphate; Pyrophosphate; Water

References
PMID 21676256, PMID 22409430